KBase model GCF_000012885.1: Lipopolysaccharide biosynthesis
Organism: Syntrophotalea carbinolica DSM 2380
18 reactions and 12 genes.
The model file names no subsystems; reactions are grouped by the subsystem or pathway that their identifiers have in BiGG, VMH, KEGG or MetaCyc, so a group may be only a fragment of its pathway.

- H2O + Phosphoenolpyruvate + D-Arabinose5-phosphate → Phosphate + 3-Deoxy-D-manno-octulosonate8-phosphate in the cytosol. phosphoenolpyruvate:D-arabinose-5-phosphate C-(1-carboxyvinyl)transferase (phosphate-hydrolysing, 2-carboxy-2-oxoethyl-forming) (EC 2.5.1.55, 4.1.2.16), encoded by PCAR_RS10725.
- H2O + 3-Deoxy-D-manno-octulosonate8-phosphate → Phosphate + KDO in the cytosol. 3-Deoxy-D-manno-octulosonate-8-phosphate 8-phosphohydrolase (EC 3.1.3.45), encoded by PCAR_RS10715.
- CTP + KDO → PPi + H+ + CMP-KDO in the cytosol. CTP:3-deoxy-D-manno-octulosonate cytidylyltransferase (EC 2.7.7.38), encoded by PCAR_RS10735.
- CMP-KDO + KDO-lipid IV(A) → CMP + H+ + kdo2-lipid iva in the cytosol. CMP-3-deoxy-D-manno-oct-2-ulosonate:(KDO)-lipid IVA 3-deoxy-D-manno-oct-2-ulosonate transferase (EC 2.4.99.13), no gene assigned.
- kdo2-lipid iva + Dodecanoyl-ACP → Lauroyl-KDO2-lipid IV(A) + ACP in the cytosol. Endotoxin Synthesis (lauroyl transferase) (EC 2.3.1.-, 2.3.1.241), no gene assigned.
- Lauroyl-KDO2-lipid IV(A) + Myristoyl-ACP → kdo2-lipid a + ACP in the cytosol. Endotoxin Synthesis (myristoyl transferase) (EC 2.3.1.-), no gene assigned.
- CMP-KDO + Lipid IV(A) → CMP + H+ + KDO-lipid IV(A) in the cytosol. CMP-3-deoxy-D-manno-oct-2-ulosonate:lipid IVA 3-deoxy-D-manno-oct-2-ulosonate transferase (EC 2.4.99.12), no gene assigned.
- UDP-N-acetylglucosamine + H+ + HMA → UDP-3-O-(beta-hydroxymyristoyl)-N-acetylglucosamine + ACP in the cytosol. (R)-3-Hydroxytetradecanoly-[acyl-carrier-protein]:UDP-N-acetyl-glucosamine 3-O-(3-hydroxytetradecanoyl)transferase (EC 2.3.1.129), encoded by PCAR_RS07110 and PCAR_RS08390.
- H2O + UDP-3-O-(beta-hydroxymyristoyl)-N-acetylglucosamine ⇌ Acetate + UDP-3-O-(beta-hydroxymyristoyl)-D-glucosamine in the cytosol. UDP-3-O-[(3R)-3-hydroxymyristoyl]-N-acetylglucosamine amidohydrolase (EC 3.5.1.108), encoded by PCAR_RS12780.
- UDP-3-O-(beta-hydroxymyristoyl)-D-glucosamine + HMA → UDP-2,3-bis(3-hydroxytetradecanoyl)glucosamine + ACP in the cytosol. (3R)-3-hydroxymyristoyl-[acyl-carrier protein]:UDP-3-O-[(3R)-3-hydroxymyristoyl]-alpha-D-glucosamine N-acetyltransferase (EC 2.3.1.191), encoded by PCAR_RS07100.
- UDP-2,3-bis(3-hydroxytetradecanoyl)glucosamine + Lipid X ⇌ UDP + Lipid A disaccharide in the cytosol. UDP-2,3-bis(3-hydroxytetradecanoyl)glucosamine:2,3-bis-(3-hydroxytetradecanoyl)-alpha-D-glucosaminyl-1-phosphate 2,3-bis(3-hydroxytetradecanoyl)-glucosaminyltransferase (EC 2.4.1.182), encoded by PCAR_RS07125.
- ATP + Lipid A disaccharide ⇌ ADP + H+ + Lipid IV(A) in the cytosol. ATP:2,3,2',3'-tetrakis(3-hydroxytetradecanoyl)-D-glucosaminyl-beta-D-1,6-glucosaminyl-alpha-phosphate 4-O'-phosphotransferase (EC 2.7.1.130), encoded by PCAR_RS07140.
- H2O + UDP-2,3-bis(3-hydroxytetradecanoyl)glucosamine → 2 H+ + UMP + Lipid X in the cytosol. UDP-2,3-bis[(3R)-3-hydroxymyristoyl]-alpha-D-glucosamine 2,3-bis[(3R)-3-hydroxymyristoyl]-beta-D-glucosaminyl 1-phosphate phosphohydrolase (EC 3.6.1.54), encoded by PCAR_RS10900.
- Sedoheptulose7-phosphate → D-Glycero-D-manno-heptose7-phosphate in the cytosol. D-glycero-beta-D-manno-heptose-7-phosphate aldose-ketose-isomerase (EC 5.3.1.28), no gene assigned.
- ATP + D-Glycero-D-manno-heptose7-phosphate → ADP + H+ + D-Glycero-D-manno-heptose1-7-bisphosphate in the cytosol. ATP:D-glycero-beta-D-manno-heptose 7-phosphate 1-phosphotransferase (EC 2.7.1.167), no gene assigned.
- H2O + D-Glycero-D-manno-heptose1-7-bisphosphate → Phosphate + D-Glycero-D-manno-heptose1-phosphate in the cytosol. D-glycero-beta-D-manno-heptose 1,7-bisphosphate 7-phosphohydrolase (EC 3.1.3.82), encoded by PCAR_RS07250.
- ATP + D-Glycero-D-manno-heptose1-phosphate → PPi + ADP-D-glycero-D-manno-heptose in the cytosol. ATP:D-glycero-beta-D-manno-heptose 1-phosphate adenylyltransferase (EC 2.7.7.70), no gene assigned.
- ADP-D-glycero-D-manno-heptose ⇌ ADP-L-glycero-D-manno-heptose in the cytosol. ADP-D-glycero-D-manno-heptose 6-epimerase (EC 5.1.3.20), encoded by PCAR_RS00680.